pyridoxal 5'-phosphate salvage II (plants) in an organism or community that the file does not name
Subsystem of 376_genome (pavan-kumar-s/community_modelling), a genome-scale metabolic model of an organism or community that the file does not name. It holds 5 reactions and 1 gene.

- H2O + O2 + Pyridoxamine phosphate -> H2O2 + NH3 + Pyridoxal phosphate in the cytosol. Pyridoxamine-5'-phosphate:oxygen oxidoreductase (deaminating) (EC 1.4.3.5), encoded by NODE_5_398290_397655. KEGG R00277; MetaNetX MNXR103355.
- NAD + Pyridoxine phosphate <-> H+ + NADH + Pyridoxal phosphate in the cytosol. pyridoxine 5'-phosphate oxidase (anaerboic (EC 1.4.3.5), encoded by NODE_5_398290_397655.
- O2 + Pyridoxine phosphate -> H2O2 + Pyridoxal phosphate in the cytosol. Pyridoxine 5-phosphate:oxygen oxidoreductase (deaminating) (EC 1.4.3.5), encoded by NODE_5_398290_397655. KEGG R00278; MetaNetX MNXR102438.
- H2O + O2 + PM -> H2O2 + NH3 + Pyridoxal in the cytosol. Pyridoxamine:oxygen oxidoreductase (deaminating) (EC 1.4.3.5), encoded by NODE_5_398290_397655. KEGG R01710; MetaNetX MNXR103367.
- O2 + Pyridoxol -> H2O2 + Pyridoxal in the cytosol. Pyridoxine:oxygen oxidoreductase (deaminating) (EC 1.4.3.5), encoded by NODE_5_398290_397655. KEGG R01711; MetaNetX MNXR103363.